Pathway: Epithelial cell signaling in Helicobacter pylori infection - Helicobacter pylori Shi417
KEGG pathway hhr05120
Organism: Helicobacter pylori Shi417 (Prokaryotes > Bacteria > Campylobacterota > Helicobacter)
The steps and any description are KEGG's general ones. This genome's genes are matched to them by orthology.
Class: Human Diseases > Infectious disease: bacterial

## Interactions and regulation (reference wiring, genes placed by orthology)
* Key: -> activation, -| inhibition, => induced expression, =| repressed expression, --- binding, -+- dissociation, ..> indirect effect, -/- lost interaction, ... state change.
* HPSH417_02620 [cagA] group (HPSH417_02620 [cagA], HPSH417_04540 [cagA], HPSH417_02475 [cag1], HPSH417_02485 [cag3], HPSH417_02490 [cag4], HPSH417_02495 [cag5], HPSH417_02500 [virB11], HPSH417_05580 [virB11], HPSH417_06900 [virB11], HPSH417_07585 [virB11], HPSH417_02505 [cag6], HPSH417_02515 [cag7], HPSH417_02520 [cag8], HPSH417_02525 [cag9], HPSH417_02530 [cag10], HPSH417_02535 [cag11], HPSH417_02540 [cag12], HPSH417_02545 [cag13], HPSH417_02565 [cag16], HPSH417_02570 [cag17], HPSH417_02575 [cag18], HPSH417_02580 [cag19], HPSH417_02585 [cag20], HPSH417_02590 [cag21], HPSH417_02595 [cag22], HPSH417_02600 [cag23], HPSH417_02605 [cag24], HPSH417_02610 [cag25]) -> HPSH417_02620 [cagA]/HPSH417_04540 [cagA]
* HPSH417_00335 [ureI] is linked to the complex of ureB + HPSH417_00345 [ureAB] via Urea
* Ammonia is linked to the complex of ureB + HPSH417_00345 [ureAB] (relation type not given)
* HPSH417_04355 [babA]/HPSH417_06100 [babA] is linked to Lewis b antigen (relation type not given)
* HPSH417_04320 [vacA] is linked to Cl- (relation type not given)

## Genes
* ureB (HPSH417_00340): urease subunit beta [K01428; EC 3.5.1.5]
* HPSH417_00335: urease accessory protein UreI [K03191]
* HPSH417_02500: cag pathogenicity island protein cag alpha [K03196; EC 7.4.2.8]
* HPSH417_05580: VirB11 type IV secretion ATPase [K03196; EC 7.4.2.8]
* HPSH417_06900: type IV secretion system ATPase [K03196; EC 7.4.2.8]
* HPSH417_07585: VirB11 type IV secretion ATPase [K03196; EC 7.4.2.8]
* HPSH417_00830: collagenase [K08303; EC 3.4.-.-]
* HPSH417_04320: vacuolating cytotoxin [K11028]
* HPSH417_02475: cag pathogenicity island protein Cag zeta [K12086]
* HPSH417_02485: cag pathogenicity island protein Cag delta [K12088]
* HPSH417_02490: cag pathogenicity island protein (cag4) [K12089]
* HPSH417_02495: CAG pathogenicity island protein 5 [K12090]
* HPSH417_02505: cag pathogenicity island protein CagZ [K12091]
* HPSH417_02515: cag pathogenicity island protein CagY [K12092]
* HPSH417_02520: cag pathogenicity island protein CagX [K12093]
* HPSH417_02525: cag pathogenicity island protein W [K12094]
* HPSH417_02530: cag pathogenicity island protein CagV [K12095]
* HPSH417_02535: cag pathogenicity island protein CagU [K12096]
* HPSH417_02540: CAG pathogenicity island protein T [K12097]
* HPSH417_02545: CAG pathogenicity island protein S [K12098]
* HPSH417_02565: cag pathogenicity island protein CagM [K12101]
* HPSH417_02570: cag pathogenicity island protein CagN [K12102]
* HPSH417_02575: cag pathogenicity island protein L [K12103]
* HPSH417_02580: cag pathogenicity island protein CagI [K12104]
* HPSH417_02585: cag island protein [K12105]
* HPSH417_02590: cag pathogenicity island protein CagG [K12106]
* HPSH417_02595: cag pathogenicity island protein CagF [K12107]
* HPSH417_02600: cag pathogenicity island protein CagE [K12108; EC 7.4.2.8]
* HPSH417_02605: cag pathogenicity island protein CagD [K12109]
* HPSH417_02610: cag pathogenicity island protein CagC [K12110]
* HPSH417_00345: urease subunit alpha [K14048; EC 3.5.1.5]
* HPSH417_02620: cytotoxicity-associated immunodominant antigen [K15842]
* HPSH417_04540: cytotoxicity-associated immunodominant antigen [K15842]
* HPSH417_04435: outer membrane protein HopC/AlpA [K15843]
* HPSH417_02345: neuraminyllactose-binding hemagglutinin [K15846]
* HPSH417_03855: neuraminyllactose-binding hemagglutinin [K15846]
* HPSH417_04910: neuraminyllactose-binding hemagglutinin [K15846]
* HPSH417_04355: outer membrane protein BabA [K15847]
* HPSH417_06100: outer membrane protein BabA [K15847]

## Modules complete in this genome
* Helicobacter pylori pathogenicity signature, cagA pathogenicity island (M00564)
